Path2Models BMID000000141494: Isoquinoline alkaloid biosynthesis
Organism: Geobacillus thermodenitrificans (strain NG80-2)
3 reactions and 3 genes.
The model assigns no subsystems; reactions are grouped by the KEGG pathway of their KEGG reaction, so a group may be only a fragment of its pathway. Arrows are two-way because the pipeline did not curate directions.

- H2O + dopamine + dioxygen <-> 3,4-dihydroxyphenylacetaldehyde + NH4(+) + hydrogen peroxide in the intracellular. 4-(2-Aminoethyl)-1,2-benzenediol:oxygen oxidoreductase(deaminating)(flavin-containing) (EC 1.4.3.21, 1.4.3.4, 1.4.3.6, 1.4.9.2), encoded by GTNG_0259.
- H(+) + H2O + dioxygen + L-tyrosine zwitterion <-> H(+) + NH4(+) + 3-(4-hydroxyphenyl)pyruvate + hydrogen peroxide in the intracellular. L-Tyrosine:oxygen oxidoreductase (deaminating) (EC 1.4.3.2), encoded by GTNG_2107 or GTNG_2132.
- 2-oxoglutarate + L-tyrosine zwitterion <-> 3-(4-hydroxyphenyl)pyruvate + L-glutamate in the intracellular. L-tyrosine:2-oxoglutarate aminotransferase (EC 2.6.1.1, 2.6.1.5, 2.6.1.57, 2.6.1.9), encoded by GTNG_2107 or GTNG_2132.

Genes: GTNG_0259, GTNG_2107, GTNG_2132